Lactobacillus brevis strain TMW 1.2113 (Tjmoutinho/Lactobacillus): Transport (part 1 of 2)
Organism: Levilactobacillus brevis
115 reactions and 101 genes.
The model file names no subsystems; reactions are grouped by the subsystem or pathway that their identifiers have in BiGG, VMH, KEGG or MetaCyc, so a group may be only a fragment of its pathway.

reaction | equation | compartment | EC | gene rule | PMID
hydrogenase (ubiquinone-8: 2 protons) | 2 H+ [cytosol] + H2 [cytosol] + Ubiquinone-8 [cytosol] → 2 H+ [extracellular] + Ubiquinol-8 [cytosol] | several | 1.18.99.1 | 1580__SBML_DOTvSBML_DOT__peg_._812 | -
L-methionine R-oxide transport via ABC system | H2O [cytosol] + ATP [cytosol] + L-methionine R-oxide [extracellular] → ADP [cytosol] + Phosphate [cytosol] + H+ [cytosol] + L-methionine R-oxide [cytosol] | several | - | 1580__SBML_DOTvSBML_DOT__peg_._479 and 1580__SBML_DOTvSBML_DOT__peg_._482 | -
Lead (Pb+2) ABC transporter | H2O [cytosol] + ATP [cytosol] + Pb [cytosol] → ADP [cytosol] + Phosphate [cytosol] + H+ [cytosol] + Pb [extracellular] | several | - | 1580__SBML_DOTvSBML_DOT__peg_._2360 or 1580__SBML_DOTvSBML_DOT__peg_._2364 or 1580__SBML_DOTvSBML_DOT__peg_._2738 | -
glycine transport in/out via proton symport | Glycine [extracellular] + H+ [extracellular] ⇌ Glycine [cytosol] + H+ [cytosol] | several | 2.A.3.1.- | 1580__SBML_DOTvSBML_DOT__peg_._1685 or 1580__SBML_DOTvSBML_DOT__peg_._1686 or 1580__SBML_DOTvSBML_DOT__peg_._1733 or 1580__SBML_DOTvSBML_DOT__peg_._1734 | -
oligopeptide-transporting ATPase | H2O [cytosol] + ATP [cytosol] + L-alanylglycine [extracellular] → ADP [cytosol] + Phosphate [cytosol] + H+ [cytosol] + L-alanylglycine [cytosol] | several | 3.6.3.23, 3.A.1.5.- | (1580__SBML_DOTvSBML_DOT__peg_._2478 or 1580__SBML_DOTvSBML_DOT__peg_._2479 or 1580__SBML_DOTvSBML_DOT__peg_._678) or (1580__SBML_DOTvSBML_DOT__peg_._2481 or 1580__SBML_DOTvSBML_DOT__peg_._676) or (1580__SBML_DOTvSBML_DOT__peg_._2476 or 1580__SBML_DOTvSBML_DOT__peg_._2477 or 1580__SBML_DOTvSBML_DOT__peg_._677) or (1580__SBML_DOTvSBML_DOT__peg_._1185 or 1580__SBML_DOTvSBML_DOT__peg_._18 or 1580__SBML_DOTvSBML_DOT__peg_._1883 or 1580__SBML_DOTvSBML_DOT__peg_._21 or 1580__SBML_DOTvSBML_DOT__peg_._212 or 1580__SBML_DOTvSBML_DOT__peg_._2482 or 1580__SBML_DOTvSBML_DOT__peg_._32 or 1580__SBML_DOTvSBML_DOT__peg_._475 or 1580__SBML_DOTvSBML_DOT__peg_._492 or 1580__SBML_DOTvSBML_DOT__peg_._672 or 1580__SBML_DOTvSBML_DOT__peg_._673 or 1580__SBML_DOTvSBML_DOT__peg_._674 or 1580__SBML_DOTvSBML_DOT__peg_._88) | -
Dipeptide transport via ABC system (ala-thr) | H2O [cytosol] + ATP [cytosol] + ala-L-Thr-L [extracellular] → ADP [cytosol] + Phosphate [cytosol] + H+ [cytosol] + ala-L-Thr-L [cytosol] | several | 3.A.1.5.- | (1580__SBML_DOTvSBML_DOT__peg_._2478 or 1580__SBML_DOTvSBML_DOT__peg_._2479 or 1580__SBML_DOTvSBML_DOT__peg_._678) or (1580__SBML_DOTvSBML_DOT__peg_._2481 or 1580__SBML_DOTvSBML_DOT__peg_._676) or (1580__SBML_DOTvSBML_DOT__peg_._2476 or 1580__SBML_DOTvSBML_DOT__peg_._2477 or 1580__SBML_DOTvSBML_DOT__peg_._677) or (1580__SBML_DOTvSBML_DOT__peg_._1185 or 1580__SBML_DOTvSBML_DOT__peg_._18 or 1580__SBML_DOTvSBML_DOT__peg_._1883 or 1580__SBML_DOTvSBML_DOT__peg_._21 or 1580__SBML_DOTvSBML_DOT__peg_._212 or 1580__SBML_DOTvSBML_DOT__peg_._2482 or 1580__SBML_DOTvSBML_DOT__peg_._32 or 1580__SBML_DOTvSBML_DOT__peg_._475 or 1580__SBML_DOTvSBML_DOT__peg_._492 or 1580__SBML_DOTvSBML_DOT__peg_._672 or 1580__SBML_DOTvSBML_DOT__peg_._673 or 1580__SBML_DOTvSBML_DOT__peg_._674 or 1580__SBML_DOTvSBML_DOT__peg_._88) | -
Dipeptide transport via ABC system (ala-glu) | H2O [cytosol] + ATP [cytosol] + ala-L-glu-L [extracellular] → ADP [cytosol] + Phosphate [cytosol] + H+ [cytosol] + ala-L-glu-L [cytosol] | several | 3.A.1.5.- | (1580__SBML_DOTvSBML_DOT__peg_._2478 or 1580__SBML_DOTvSBML_DOT__peg_._2479 or 1580__SBML_DOTvSBML_DOT__peg_._678) or (1580__SBML_DOTvSBML_DOT__peg_._2481 or 1580__SBML_DOTvSBML_DOT__peg_._676) or (1580__SBML_DOTvSBML_DOT__peg_._2476 or 1580__SBML_DOTvSBML_DOT__peg_._2477 or 1580__SBML_DOTvSBML_DOT__peg_._677) or (1580__SBML_DOTvSBML_DOT__peg_._1185 or 1580__SBML_DOTvSBML_DOT__peg_._18 or 1580__SBML_DOTvSBML_DOT__peg_._1883 or 1580__SBML_DOTvSBML_DOT__peg_._21 or 1580__SBML_DOTvSBML_DOT__peg_._212 or 1580__SBML_DOTvSBML_DOT__peg_._2482 or 1580__SBML_DOTvSBML_DOT__peg_._32 or 1580__SBML_DOTvSBML_DOT__peg_._475 or 1580__SBML_DOTvSBML_DOT__peg_._492 or 1580__SBML_DOTvSBML_DOT__peg_._672 or 1580__SBML_DOTvSBML_DOT__peg_._673 or 1580__SBML_DOTvSBML_DOT__peg_._674 or 1580__SBML_DOTvSBML_DOT__peg_._88) | -
salicin transport via PEP:Pyr PTS | Phosphoenolpyruvate [cytosol] + Salicin [extracellular] ⇌ Pyruvate [cytosol] + Salicin-6P [cytosol] | several | - | 1580__SBML_DOTvSBML_DOT__peg_._902 | -
D-glucosamine transport via PEP:Pyr PTS | Phosphoenolpyruvate [cytosol] + GLUM [extracellular] ⇌ Pyruvate [cytosol] + D-Glucosamine phosphate [cytosol] | several | - | 1580__SBML_DOTvSBML_DOT__peg_._902 | -
D-fructose transport via PEP:Pyr PTS | Phosphoenolpyruvate [cytosol] + D-Fructose [extracellular] ⇌ Pyruvate [cytosol] + D-fructose-1-phosphate [cytosol] | several | - | 1580__SBML_DOTvSBML_DOT__peg_._902 | -
mannitol transport via PEP:Pyr PTS | Phosphoenolpyruvate [cytosol] + D-Mannitol [extracellular] ⇌ Pyruvate [cytosol] + D-mannitol-1-phosphate [cytosol] | several | - | 1580__SBML_DOTvSBML_DOT__peg_._902 | -
maltose transport via PEP:Pyr PTS | Phosphoenolpyruvate [cytosol] + Maltose [extracellular] ⇌ Pyruvate [cytosol] + maltose-6-phosphate [cytosol] | several | - | 1580__SBML_DOTvSBML_DOT__peg_._902 | -
sucrose transport via PEP:Pyr PTS | Phosphoenolpyruvate [cytosol] + Sucrose [extracellular] ⇌ Pyruvate [cytosol] + 6-Phosphosucrose [cytosol] | several | - | 1580__SBML_DOTvSBML_DOT__peg_._902 | -
Galactitol transport via PEP:Pyr PTS | Phosphoenolpyruvate [cytosol] + Dulcose [extracellular] ⇌ Pyruvate [cytosol] + Galactitol 1-phosphate [cytosol] | several | - | 1580__SBML_DOTvSBML_DOT__peg_._902 | -
N-Acetyl-D-glucosamine transport via PEP:Pyr PTS | Phosphoenolpyruvate [cytosol] + N-Acetyl-D-glucosamine [extracellular] ⇌ Pyruvate [cytosol] + N-Acetyl-D-glucosamine 6-phosphate [cytosol] | several | - | 1580__SBML_DOTvSBML_DOT__peg_._902 | -
arbutin transport via PEP:Pyr PTS | Phosphoenolpyruvate [cytosol] + Ursin [extracellular] ⇌ Pyruvate [cytosol] + Arbutin-6P [cytosol] | several | - | 1580__SBML_DOTvSBML_DOT__peg_._902 | -
D-sorbitol transport via PEP:Pyr PTS | Phosphoenolpyruvate [cytosol] + Sorbitol [extracellular] ⇌ Pyruvate [cytosol] + Sorbitol 6-phosphate [cytosol] | several | - | 1580__SBML_DOTvSBML_DOT__peg_._902 | -
D-mannose transport via PEP:Pyr PTS | Phosphoenolpyruvate [cytosol] + D-Mannose [extracellular] ⇌ Pyruvate [cytosol] + D-mannose-6-phosphate [cytosol] | several | - | 1580__SBML_DOTvSBML_DOT__peg_._2050 or (1580__SBML_DOTvSBML_DOT__peg_._2051 and 1580__SBML_DOTvSBML_DOT__peg_._2052 and 1580__SBML_DOTvSBML_DOT__peg_._2053 and 1580__SBML_DOTvSBML_DOT__peg_._902) | -
D-glucose transport via PEP:Pyr PTS | D-Glucose [extracellular] + Phosphoenolpyruvate [cytosol] ⇌ Pyruvate [cytosol] + D-glucose-6-phosphate [cytosol] | several | - | 1580__SBML_DOTvSBML_DOT__peg_._902 | -
trehalose transport via PEP:Pyr PTS | Phosphoenolpyruvate [cytosol] + TRHL [extracellular] ⇌ Pyruvate [cytosol] + Trehalose 6-phosphate [cytosol] | several | - | 1580__SBML_DOTvSBML_DOT__peg_._902 | -
Cadmium-translocating P-type ATPase | H2O [cytosol] + ATP [cytosol] + Cd2+ [cytosol] → ADP [cytosol] + Phosphate [cytosol] + H+ [cytosol] + Cd2+ [extracellular] | several | 3.6.3.3, 3.6.3.46, 3.A.3.-.- | 1580__SBML_DOTvSBML_DOT__peg_._2360 or 1580__SBML_DOTvSBML_DOT__peg_._2364 or 1580__SBML_DOTvSBML_DOT__peg_._2738 | -
H2Ot5 | H2O [cytosol] → H2O [extracellular] | several | - | - | -
glycerol-3-phosphate transport in via proton symport | H+ [extracellular] + Glycerol-3-phosphate [extracellular] ⇌ H+ [cytosol] + Glycerol-3-phosphate [cytosol] | several | - | 1580__SBML_DOTvSBML_DOT__peg_._2562 | -
L-arabinose transport via proton symport | H+ [extracellular] + L-Arabinose [extracellular] ⇌ H+ [cytosol] + L-Arabinose [cytosol] | several | - | 1580__SBML_DOTvSBML_DOT__peg_._705 | -
oligopeptide-transporting ATPase | H2O [cytosol] + ATP [cytosol] + Cys-Gly [extracellular] → ADP [cytosol] + Phosphate [cytosol] + H+ [cytosol] + Cys-Gly [cytosol] | several | 3.6.3.23, 3.A.1.5.- | (1580__SBML_DOTvSBML_DOT__peg_._2478 or 1580__SBML_DOTvSBML_DOT__peg_._2479 or 1580__SBML_DOTvSBML_DOT__peg_._678) or (1580__SBML_DOTvSBML_DOT__peg_._2481 or 1580__SBML_DOTvSBML_DOT__peg_._676) or (1580__SBML_DOTvSBML_DOT__peg_._2476 or 1580__SBML_DOTvSBML_DOT__peg_._2477 or 1580__SBML_DOTvSBML_DOT__peg_._677) or (1580__SBML_DOTvSBML_DOT__peg_._1185 or 1580__SBML_DOTvSBML_DOT__peg_._18 or 1580__SBML_DOTvSBML_DOT__peg_._1883 or 1580__SBML_DOTvSBML_DOT__peg_._21 or 1580__SBML_DOTvSBML_DOT__peg_._212 or 1580__SBML_DOTvSBML_DOT__peg_._2482 or 1580__SBML_DOTvSBML_DOT__peg_._32 or 1580__SBML_DOTvSBML_DOT__peg_._475 or 1580__SBML_DOTvSBML_DOT__peg_._492 or 1580__SBML_DOTvSBML_DOT__peg_._672 or 1580__SBML_DOTvSBML_DOT__peg_._673 or 1580__SBML_DOTvSBML_DOT__peg_._674 or 1580__SBML_DOTvSBML_DOT__peg_._88) | -
D-gluconate transport via proton symport, reversible | H+ [extracellular] + GLCN [extracellular] ⇌ H+ [cytosol] + GLCN [cytosol] | several | - | 1580__SBML_DOTvSBML_DOT__peg_._864 or 1580__SBML_DOTvSBML_DOT__peg_._875 | -
Ammonia transport via diffusion | NH3 [extracellular] ⇌ NH3 [cytosol] | several | - | 1580__SBML_DOTvSBML_DOT__peg_._1448 | -
arginine/ornithine antiporter | L-Arginine [extracellular] + Ornithine [cytosol] ⇌ L-Arginine [cytosol] + Ornithine [extracellular] | several | - | 1580__SBML_DOTvSBML_DOT__peg_._402 or 1580__SBML_DOTvSBML_DOT__peg_._405 or 1580__SBML_DOTvSBML_DOT__peg_._408 or 1580__SBML_DOTvSBML_DOT__peg_._693 or 1580__SBML_DOTvSBML_DOT__peg_._694 | -
nickel transport via ABC system | H2O [cytosol] + ATP [cytosol] + Ni2+ [extracellular] → ADP [cytosol] + Phosphate [cytosol] + H+ [cytosol] + Ni2+ [cytosol] | several | 3.6.3.24, 7.2.2.i | 1580__SBML_DOTvSBML_DOT__peg_._576 | -
hexanesulfonate transport via ABC system | H2O [cytosol] + ATP [cytosol] + hexanesulfonate [extracellular] → ADP [cytosol] + Phosphate [cytosol] + H+ [cytosol] + hexanesulfonate [cytosol] | several | - | 1580__SBML_DOTvSBML_DOT__peg_._2403 and 1580__SBML_DOTvSBML_DOT__peg_._256 | -
NMN permease | Nicotinamide ribonucleotide [extracellular] ⇌ Nicotinamide ribonucleotide [cytosol] | several | - | 1580__SBML_DOTvSBML_DOT__peg_._1679 | -
oligopeptide-transporting ATPase | H2O [cytosol] + ATP [cytosol] + Gly-Met [extracellular] → ADP [cytosol] + Phosphate [cytosol] + H+ [cytosol] + Gly-Met [cytosol] | several | 3.6.3.23, 3.A.1.5.- | (1580__SBML_DOTvSBML_DOT__peg_._2478 or 1580__SBML_DOTvSBML_DOT__peg_._2479 or 1580__SBML_DOTvSBML_DOT__peg_._678) or (1580__SBML_DOTvSBML_DOT__peg_._2481 or 1580__SBML_DOTvSBML_DOT__peg_._676) or (1580__SBML_DOTvSBML_DOT__peg_._2476 or 1580__SBML_DOTvSBML_DOT__peg_._2477 or 1580__SBML_DOTvSBML_DOT__peg_._677) or (1580__SBML_DOTvSBML_DOT__peg_._1185 or 1580__SBML_DOTvSBML_DOT__peg_._18 or 1580__SBML_DOTvSBML_DOT__peg_._1883 or 1580__SBML_DOTvSBML_DOT__peg_._21 or 1580__SBML_DOTvSBML_DOT__peg_._212 or 1580__SBML_DOTvSBML_DOT__peg_._2482 or 1580__SBML_DOTvSBML_DOT__peg_._32 or 1580__SBML_DOTvSBML_DOT__peg_._475 or 1580__SBML_DOTvSBML_DOT__peg_._492 or 1580__SBML_DOTvSBML_DOT__peg_._672 or 1580__SBML_DOTvSBML_DOT__peg_._673 or 1580__SBML_DOTvSBML_DOT__peg_._674 or 1580__SBML_DOTvSBML_DOT__peg_._88) | -
phosphate-transporting ATPase | H2O [cytosol] + ATP [cytosol] + Phosphate [extracellular] ⇌ ADP [cytosol] + 2 Phosphate [cytosol] + H+ [cytosol] | several | 3.6.3.27, 3.A.1.7.-, 7.3.2.1 | (1580__SBML_DOTvSBML_DOT__peg_._1967 or 1580__SBML_DOTvSBML_DOT__peg_._1968 or 1580__SBML_DOTvSBML_DOT__peg_._568) and (1580__SBML_DOTvSBML_DOT__peg_._1969 or 1580__SBML_DOTvSBML_DOT__peg_._567) and (1580__SBML_DOTvSBML_DOT__peg_._1970 or 1580__SBML_DOTvSBML_DOT__peg_._566) and (1580__SBML_DOTvSBML_DOT__peg_._1971 or 1580__SBML_DOTvSBML_DOT__peg_._565) | -
nonpolar-amino-acid-transporting ATPase | H2O [cytosol] + ATP [cytosol] + L-Methionine [extracellular] → ADP [cytosol] + Phosphate [cytosol] + L-Methionine [cytosol] + H+ [cytosol] | several | 3.6.3.22 | 1580__SBML_DOTvSBML_DOT__peg_._479 and 1580__SBML_DOTvSBML_DOT__peg_._482 | -
cytochrome oxidase bo3 (ubiquinol-8: 2.5 protons) | 0.5 O2 [cytosol] + 2.5 H+ [cytosol] + Ubiquinol-8 [cytosol] → H2O [cytosol] + 2.5 H+ [extracellular] + Ubiquinone-8 [cytosol] | several | - | 1580__SBML_DOTvSBML_DOT__peg_._812 and 1580__SBML_DOTvSBML_DOT__peg_._813 | -
Choline ABC transport | H2O [cytosol] + ATP [cytosol] + Choline sulfate [extracellular] → ADP [cytosol] + Phosphate [cytosol] + H+ [cytosol] + Choline sulfate [cytosol] | several | - | 1580__SBML_DOTvSBML_DOT__peg_._2334 | -
zinc transport via ABC system | H2O [cytosol] + ATP [cytosol] + Zn2+ [extracellular] → ADP [cytosol] + Phosphate [cytosol] + Zn2+ [cytosol] + H+ [cytosol] | several | 3.A.1.15.-, 7.2.2.s | 1580__SBML_DOTvSBML_DOT__peg_._2147 | -
choline transport via ABC system | H2O [cytosol] + ATP [cytosol] + Choline [extracellular] → ADP [cytosol] + Phosphate [cytosol] + H+ [cytosol] + Choline [cytosol] | several | - | 1580__SBML_DOTvSBML_DOT__peg_._2334 | -
oligopeptide-transporting ATPase | H2O [cytosol] + ATP [cytosol] + ala-L-asp-L [extracellular] → ADP [cytosol] + Phosphate [cytosol] + H+ [cytosol] + ala-L-asp-L [cytosol] | several | 3.6.3.23, 3.A.1.5.- | (1580__SBML_DOTvSBML_DOT__peg_._2478 or 1580__SBML_DOTvSBML_DOT__peg_._2479 or 1580__SBML_DOTvSBML_DOT__peg_._678) or (1580__SBML_DOTvSBML_DOT__peg_._2481 or 1580__SBML_DOTvSBML_DOT__peg_._676) or (1580__SBML_DOTvSBML_DOT__peg_._2476 or 1580__SBML_DOTvSBML_DOT__peg_._2477 or 1580__SBML_DOTvSBML_DOT__peg_._677) or (1580__SBML_DOTvSBML_DOT__peg_._1185 or 1580__SBML_DOTvSBML_DOT__peg_._18 or 1580__SBML_DOTvSBML_DOT__peg_._1883 or 1580__SBML_DOTvSBML_DOT__peg_._21 or 1580__SBML_DOTvSBML_DOT__peg_._212 or 1580__SBML_DOTvSBML_DOT__peg_._2482 or 1580__SBML_DOTvSBML_DOT__peg_._32 or 1580__SBML_DOTvSBML_DOT__peg_._475 or 1580__SBML_DOTvSBML_DOT__peg_._492 or 1580__SBML_DOTvSBML_DOT__peg_._672 or 1580__SBML_DOTvSBML_DOT__peg_._673 or 1580__SBML_DOTvSBML_DOT__peg_._674 or 1580__SBML_DOTvSBML_DOT__peg_._88) | -
ethanesulfonate transport via ABC system | H2O [cytosol] + ATP [cytosol] + ethanesulfonate [extracellular] → ADP [cytosol] + Phosphate [cytosol] + H+ [cytosol] + ethanesulfonate [cytosol] | several | - | 1580__SBML_DOTvSBML_DOT__peg_._2403 and 1580__SBML_DOTvSBML_DOT__peg_._256 | -
ATP phosphohydrolase (taurine-importing) | H2O [cytosol] + ATP [cytosol] + Taurine [extracellular] → ADP [cytosol] + Phosphate [cytosol] + H+ [cytosol] + Taurine [cytosol] | several | 3.6.3.36, 3.A.1.17.- | 1580__SBML_DOTvSBML_DOT__peg_._2403 and 1580__SBML_DOTvSBML_DOT__peg_._256 | -
2-dehydro-3-deoxy-D-gluconate transport via proton symport, reversible | H+ [extracellular] + 2-keto-3-deoxygluconate [extracellular] ⇌ H+ [cytosol] + 2-keto-3-deoxygluconate [cytosol] | several | - | 1580__SBML_DOTvSBML_DOT__peg_._2299 | -
Gly-Phe ABC transporters | H2O [cytosol] + ATP [cytosol] + Gly-Phe [extracellular] → ADP [cytosol] + Phosphate [cytosol] + H+ [cytosol] + Gly-Phe [cytosol] | several | 3.A.1.5.- | (1580__SBML_DOTvSBML_DOT__peg_._2478 or 1580__SBML_DOTvSBML_DOT__peg_._2479 or 1580__SBML_DOTvSBML_DOT__peg_._678) or (1580__SBML_DOTvSBML_DOT__peg_._2481 or 1580__SBML_DOTvSBML_DOT__peg_._676) or (1580__SBML_DOTvSBML_DOT__peg_._2476 or 1580__SBML_DOTvSBML_DOT__peg_._2477 or 1580__SBML_DOTvSBML_DOT__peg_._677) or (1580__SBML_DOTvSBML_DOT__peg_._1185 or 1580__SBML_DOTvSBML_DOT__peg_._18 or 1580__SBML_DOTvSBML_DOT__peg_._1883 or 1580__SBML_DOTvSBML_DOT__peg_._21 or 1580__SBML_DOTvSBML_DOT__peg_._212 or 1580__SBML_DOTvSBML_DOT__peg_._2482 or 1580__SBML_DOTvSBML_DOT__peg_._32 or 1580__SBML_DOTvSBML_DOT__peg_._475 or 1580__SBML_DOTvSBML_DOT__peg_._492 or 1580__SBML_DOTvSBML_DOT__peg_._672 or 1580__SBML_DOTvSBML_DOT__peg_._673 or 1580__SBML_DOTvSBML_DOT__peg_._674 or 1580__SBML_DOTvSBML_DOT__peg_._88) | -
D-serine transport via proton symport | H+ [extracellular] + D-Serine [extracellular] ⇌ H+ [cytosol] + D-Serine [cytosol] | several | 2.A.3.1.- | 1580__SBML_DOTvSBML_DOT__peg_._1685 or 1580__SBML_DOTvSBML_DOT__peg_._1686 or 1580__SBML_DOTvSBML_DOT__peg_._1733 or 1580__SBML_DOTvSBML_DOT__peg_._1734 | -
4-aminobutyrate/glutamate antiport | L-Glutamate [extracellular] + GABA [cytosol] ⇌ L-Glutamate [cytosol] + GABA [extracellular] | several | - | 1580__SBML_DOTvSBML_DOT__peg_._110 | -
GLUt2 | L-Glutamate [extracellular] + H+ [extracellular] ⇌ L-Glutamate [cytosol] + H+ [cytosol] | several | - | 1580__SBML_DOTvSBML_DOT__peg_._114 | -
SERt2 | L-Serine [extracellular] + H+ [extracellular] ⇌ L-Serine [cytosol] + H+ [cytosol] | several | 2.A.42.-.- | 1580__SBML_DOTvSBML_DOT__peg_._1685 or 1580__SBML_DOTvSBML_DOT__peg_._1686 or 1580__SBML_DOTvSBML_DOT__peg_._1733 or 1580__SBML_DOTvSBML_DOT__peg_._1734 | -
D-xylose transport in via proton symport | H+ [extracellular] + Xylose [extracellular] ⇌ H+ [cytosol] + Xylose [cytosol] | several | - | 1580__SBML_DOTvSBML_DOT__peg_._705 or (1580__SBML_DOTvSBML_DOT__peg_._2159 or 1580__SBML_DOTvSBML_DOT__peg_._219 or 1580__SBML_DOTvSBML_DOT__peg_._2345 or 1580__SBML_DOTvSBML_DOT__peg_._2625 or 1580__SBML_DOTvSBML_DOT__peg_._2626) or (1580__SBML_DOTvSBML_DOT__peg_._190 or 1580__SBML_DOTvSBML_DOT__peg_._2467) | -
D-methionine transport via ABC system | H2O [cytosol] + ATP [cytosol] + D-Methionine [extracellular] → ADP [cytosol] + Phosphate [cytosol] + H+ [cytosol] + D-Methionine [cytosol] | several | 7.4.2.j | 1580__SBML_DOTvSBML_DOT__peg_._479 and 1580__SBML_DOTvSBML_DOT__peg_._482 | -
Aspartate-H+ symport | L-Aspartate [extracellular] + H+ [extracellular] ⇌ L-Aspartate [cytosol] + H+ [cytosol] | several | - | 1580__SBML_DOTvSBML_DOT__peg_._114 | -
Butyro-betaine ABC transport | H2O [cytosol] + ATP [cytosol] + Butyro-betaine [extracellular] → ADP [cytosol] + Phosphate [cytosol] + H+ [cytosol] + Butyro-betaine [cytosol] | several | - | 1580__SBML_DOTvSBML_DOT__peg_._2382 and 1580__SBML_DOTvSBML_DOT__peg_._2382 and 1580__SBML_DOTvSBML_DOT__peg_._2383 | -
Gly-Cys ABC transporters | H2O [cytosol] + ATP [cytosol] + Gly-Cys [extracellular] → ADP [cytosol] + Phosphate [cytosol] + H+ [cytosol] + Gly-Cys [cytosol] | several | 3.A.1.5.- | (1580__SBML_DOTvSBML_DOT__peg_._2478 or 1580__SBML_DOTvSBML_DOT__peg_._2479 or 1580__SBML_DOTvSBML_DOT__peg_._678) or (1580__SBML_DOTvSBML_DOT__peg_._2481 or 1580__SBML_DOTvSBML_DOT__peg_._676) or (1580__SBML_DOTvSBML_DOT__peg_._2476 or 1580__SBML_DOTvSBML_DOT__peg_._2477 or 1580__SBML_DOTvSBML_DOT__peg_._677) or (1580__SBML_DOTvSBML_DOT__peg_._1185 or 1580__SBML_DOTvSBML_DOT__peg_._18 or 1580__SBML_DOTvSBML_DOT__peg_._1883 or 1580__SBML_DOTvSBML_DOT__peg_._21 or 1580__SBML_DOTvSBML_DOT__peg_._212 or 1580__SBML_DOTvSBML_DOT__peg_._2482 or 1580__SBML_DOTvSBML_DOT__peg_._32 or 1580__SBML_DOTvSBML_DOT__peg_._475 or 1580__SBML_DOTvSBML_DOT__peg_._492 or 1580__SBML_DOTvSBML_DOT__peg_._672 or 1580__SBML_DOTvSBML_DOT__peg_._673 or 1580__SBML_DOTvSBML_DOT__peg_._674 or 1580__SBML_DOTvSBML_DOT__peg_._88) | -
Xanthine ion-coupled transport | H+ [extracellular] + XAN [extracellular] ⇌ H+ [cytosol] + XAN [cytosol] | several | 2.A.40.-.- | 1580__SBML_DOTvSBML_DOT__peg_._1677 or 1580__SBML_DOTvSBML_DOT__peg_._592 | -
oligopeptide-transporting ATPase | H2O [cytosol] + ATP [cytosol] + Gly-Gln [extracellular] → ADP [cytosol] + Phosphate [cytosol] + H+ [cytosol] + Gly-Gln [cytosol] | several | 3.6.3.23, 3.A.1.5.- | (1580__SBML_DOTvSBML_DOT__peg_._2478 or 1580__SBML_DOTvSBML_DOT__peg_._2479 or 1580__SBML_DOTvSBML_DOT__peg_._678) or (1580__SBML_DOTvSBML_DOT__peg_._2481 or 1580__SBML_DOTvSBML_DOT__peg_._676) or (1580__SBML_DOTvSBML_DOT__peg_._2476 or 1580__SBML_DOTvSBML_DOT__peg_._2477 or 1580__SBML_DOTvSBML_DOT__peg_._677) or (1580__SBML_DOTvSBML_DOT__peg_._1185 or 1580__SBML_DOTvSBML_DOT__peg_._18 or 1580__SBML_DOTvSBML_DOT__peg_._1883 or 1580__SBML_DOTvSBML_DOT__peg_._21 or 1580__SBML_DOTvSBML_DOT__peg_._212 or 1580__SBML_DOTvSBML_DOT__peg_._2482 or 1580__SBML_DOTvSBML_DOT__peg_._32 or 1580__SBML_DOTvSBML_DOT__peg_._475 or 1580__SBML_DOTvSBML_DOT__peg_._492 or 1580__SBML_DOTvSBML_DOT__peg_._672 or 1580__SBML_DOTvSBML_DOT__peg_._673 or 1580__SBML_DOTvSBML_DOT__peg_._674 or 1580__SBML_DOTvSBML_DOT__peg_._88) | -
allantoin transport in via proton symport | H+ [extracellular] + Allantoin [extracellular] ⇌ H+ [cytosol] + Allantoin [cytosol] | several | - | 1580__SBML_DOTvSBML_DOT__peg_._154 or 1580__SBML_DOTvSBML_DOT__peg_._2205 | -
riboflavin transport in via proton symport | H+ [extracellular] + Riboflavin [extracellular] ⇌ H+ [cytosol] + Riboflavin [cytosol] | several | - | 1580__SBML_DOTvSBML_DOT__peg_._1350 | -
D-alanine transport via proton symport | H+ [extracellular] + D-Alanine [extracellular] ⇌ H+ [cytosol] + D-Alanine [cytosol] | several | 2.A.3.1.- | (1580__SBML_DOTvSBML_DOT__peg_._1685 or 1580__SBML_DOTvSBML_DOT__peg_._1686 or 1580__SBML_DOTvSBML_DOT__peg_._1733 or 1580__SBML_DOTvSBML_DOT__peg_._1734) or (1580__SBML_DOTvSBML_DOT__peg_._1685 or 1580__SBML_DOTvSBML_DOT__peg_._1686 or 1580__SBML_DOTvSBML_DOT__peg_._1733 or 1580__SBML_DOTvSBML_DOT__peg_._1734) | -